Phenylalanine metabolism in Salmonella enterica subsp enterica serovar Muenchen str 2009K 0951
Subsystem of AGORA2 Salmonella enterica subsp enterica serovar Muenchen str 2009K 0951, a genome-scale metabolic model of Salmonella enterica subsp enterica serovar Muenchen str 2009K 0951, version 2.01. It holds 20 reactions and 31 genes.

- D-Erythrose 4-phosphate + Water + Phosphoenolpyruvate → 2-Dehydro-3-deoxy-D-arabino-heptonate 7-phosphate + hydrogenphosphate in the cytosol. 3-deoxy-D-arabino-heptulosonate 7-phosphate synthetase (EC 4.1.2.15), encoded by unknown genes and (L097_RS08300 or L097_RS16590 or L097_RS24525).
- 2-Dehydro-3-deoxy-D-arabino-heptonate 7-phosphate → 3-Dehydroquinate + hydrogenphosphate in the cytosol. 3-dehydroquinate synthase (EC 4.2.3.4), encoded by L097_RS06440 or WP_000439824.1.
- 3-Dehydroquinate → 3-Dehydroshikimate + Water in the cytosol. 3-dehydroquinate dehydratase, irreversible (EC 4.2.1.10), encoded by L097_RS24580.
- 3-Dehydroshikimate + proton + Nicotinamide adenine dinucleotide phosphate - reduced ⇌ Nicotinamide adenine dinucleotide phosphate + Shikimate in the cytosol. shikimate dehydrogenase (EC 1.1.1.25), encoded by L097_RS06070 or L097_RS24585 or WP_000166711.1 or L097_RS01860 or WP_000451194.1 or WP_000383488.1.
- Nicotinamide adenine dinucleotide + Shikimate ⇌ 3-Dehydroshikimate + proton + Nicotinamide adenine dinucleotide - reduced in the cytosol. shikimate:NAD+ 3-oxidoreductase, encoded by WP_000383488.1.
- ATP + Shikimate → ADP + proton + Shikimate 5-phosphate in the cytosol. shikimate kinase (EC 2.7.1.71), encoded by 1328333.3.1333_1.peg or 1328333.3.1909_3.peg.
- Phosphoenolpyruvate + Shikimate 5-phosphate ⇌ 5-O-(1-Carboxyvinyl)-3-phosphoshikimate + hydrogenphosphate in the cytosol. 3-phosphoshikimate 1-carboxyvinyltransferase (EC 2.5.1.19), encoded by 1328333.3.4614.peg.
- 5-O-(1-Carboxyvinyl)-3-phosphoshikimate → chorismate + hydrogenphosphate in the cytosol. chorismate synthase (EC 4.2.3.5), encoded by 1328333.3.4106.peg.
- chorismate → Prephenate in the cytosol. chorismate mutase (EC 5.4.99.5), encoded by 1328333.3.1717_10_13.peg or 1328333.3.1719_10_23.peg.
- L-Arogenate + 2-Oxoglutarate ⇌ L-glutamate + Prephenate in the cytosol. L-arogenate aminotransferase, encoded by L097_RS02575 or WP_023197995.1.
- 2-Oxoglutarate + L-phenylalanine ⇌ L-glutamate + keto-phenylpyruvate in the cytosol. Phenylalanine Transaminase (EC 2.6.1.1, 2.6.1.42, 2.6.1.5, 2.6.1.57, 2.6.1.58, 2.6.1.9), encoded by 1328333.3.4344_20.peg or 1328333.3.4592_21.peg or 1328333.3.5201_21.peg or 1328333.3.5245_21.peg or 1328333.3.904_16.peg.
- L-Arogenate + Oxaloacetate ⇌ L-aspartate + Prephenate in the cytosol. L-arogenate:2-oxoglutarate aminotransferase (EC 2.6.1.57), encoded by 1328333.3.4344_20.peg or 1328333.3.4592_21.peg or 1328333.3.5201_21.peg or 1328333.3.5245_21.peg or 1328333.3.904_16.peg.
- proton + Prephenate → Carbon dioxide + Water + keto-phenylpyruvate in the cytosol. prephenate dehydratase (EC 4.2.1.51), encoded by 1328333.3.1717_10_13.peg.
- Nicotinamide adenine dinucleotide phosphate + Quinate ⇌ 3-Dehydroquinate + proton + Nicotinamide adenine dinucleotide phosphate - reduced in the cytosol. L-quinate:NADP+ 3-oxidoreductase, encoded by WP_000383488.1.
- Nicotinamide adenine dinucleotide + Quinate ⇌ 3-Dehydroquinate + proton + Nicotinamide adenine dinucleotide - reduced in the cytosol. Quinate:NAD+ 5-oxidoreductase, encoded by WP_000383488.1.
- Water + 2-Hydroxy-6-oxonona-2,4-diene-1,9-dioate → proton + 2-Oxopent-4-enoate + Succinate in the cytosol. 2-hydroxy-6-ketonona-2,4-dienedioic acid hydrolase (EC 3.7.1.-), encoded by L097_RS21520.
- Water + 2-hydroxy-6-ketononatrienedioate → Fumarate + proton + 2-Oxopent-4-enoate in the cytosol. 2-hydroxy-6-ketononotrienedioate hydrolase (EC 3.7.1.14), encoded by L097_RS21520.
- proton + L-phenylalanine → Carbon dioxide + 2-phenylethanamine in the cytosol. L-Phenylalanine Carboxy-Lyase (EC 4.1.1.28, 4.1.1.53), encoded by WP_001005548.1 or L097_RS00960.
- Water + O2 + 2-phenylethanamine → Hydrogen peroxide + Ammonium + phenylacetaldehyde in the cytosol. Phenethylamine Oxidase (EC 1.4.3.21, 1.4.3.4, 1.4.3.6), encoded by WP_001094307.1.
- L-phenylalanine ⇌ trans-Cinnamate + Ammonium in the cytosol. L-Phenylalanine ammonia-lyase, encoded by WP_021294272.1 or L097_RS18575.

Genes: 1328333.3.1717_10_13.peg, 1328333.3.1719_10_23.peg, 1328333.3.4106.peg, L097_RS08300, L097_RS16590, L097_RS24525, L097_RS06440, WP_000439824.1, L097_RS24580, L097_RS21520, L097_RS02575, WP_023197995.1, 1328333.3.4344_20.peg, 1328333.3.4592_21.peg, 1328333.3.5201_21.peg, 1328333.3.5245_21.peg, 1328333.3.904_16.peg, WP_001094307.1, WP_001005548.1, L097_RS00960, 1328333.3.4614.peg, WP_021294272.1, L097_RS18575, WP_000383488.1, L097_RS06070, L097_RS24585, WP_000166711.1, L097_RS01860, WP_000451194.1, 1328333.3.1333_1.peg, 1328333.3.1909_3.peg